Nucleotide interconversion in Helicobacter pylori CPY6311
Subsystem of AGORA2 Helicobacter pylori CPY6311, a genome-scale metabolic model of Helicobacter pylori CPY6311, version 2.01. It holds 52 reactions and 29 genes.
Reactions are grouped by the subsystem they have in other AGORA2 strains.

1. 2,3-Cyclic UMP 3-nucleotidohydrolase, EC 3.1.4.16
   2,3-cyclic UMP(1-) + Water → 3-UMP(2-) + proton  (cytoplasm)
   Genes: WP_000737598.1 or DV50_RS02880

2. 2,3-Cyclic CMP 3-nucleotidohydrolase, EC 3.1.4.16
   2,3-Cyclic CMP + Water → 3-cmp + proton  (cytoplasm)
   Genes: DV50_RS02880 or WP_000737598.1

3. 2,3-Cyclic AMP 3-nucleotidohydrolase, EC 3.1.4.16
   2,3-Cyclic AMP + Water → 3-AMP(2-) + proton  (cytoplasm)
   Genes: WP_000737598.1 or DV50_RS02880

4. 2,3-Cyclic GMP 3-nucleotidohydrolase, EC 3.1.4.16
   2,3-Cyclic GMP + Water → 3-GMP + proton  (cytoplasm)
   Genes: DV50_RS02880 or WP_000737598.1

5. Adenylate Kinase, EC 2.7.4.3
   AMP + ATP ⇌ 2 ADP  (cytoplasm)
   Genes: 992022.3.642_17.peg

6. adenylate kinase (Inorganic triphosphate), EC 2.7.4.3
   AMP + triphosphate(5-) ⇌ ADP + Diphosphate  (cytoplasm)
   Genes: DV50_RS05405 or WP_000811182.1

7. Adentylate Kinase (GTP), EC 2.7.4.10, 2.7.4.4
   AMP + GTP ⇌ ADP + GDP  (cytoplasm)
   Genes: 992022.3.642_17.peg

8. Adenosine Kinase, EC 2.7.1.20, 2.7.1.74
   Adenosine + ATP → ADP + AMP + proton  (cytoplasm)
   Genes: WP_000243293.1 or DV50_RS06410

9. 3, 5-Bisphosphate Nucleotidase, EC 3.1.3.7, 3.1.3.97
   Water + adenosine 3,5-bismonophosphate(4-) → AMP + hydrogenphosphate  (cytoplasm)

10. Cytidylate Kinase (CMP), EC 2.7.4.14, 2.7.4.25
   ATP + CMP ⇌ ADP + CDP  (cytoplasm)

11. adenylate kinase (CTP)
   AMP + CTP ⇌ ADP + CDP  (cytoplasm)
   Genes: 992022.3.642_17.peg

12. Nucleoside-Diphosphate Kinase (ATP:CDP), EC 2.7.4.6
   ATP + CDP ⇌ ADP + CTP  (cytoplasm)
   Genes: DV50_RS03495 or WP_000813733.1

13. dCTP deaminase, EC 3.5.4.13
   CTP + Water + proton → Ammonium + UTP  (cytoplasm)
   Genes: dcd or DV50_RS07260

14. CTP Synthase (NH3), EC 6.3.4.2
   ATP + Ammonium + UTP → ADP + CTP + 2 proton + hydrogenphosphate  (cytoplasm)
   Genes: DV50_RS04215

15. Nucleoside-Diphosphate Kinase (ATP:UDP), EC 2.7.4.6
   ATP + UDP ⇌ ADP + UTP  (cytoplasm)
   Genes: 992022.3.230_16.peg

16. Uridine triphosphate:AMP phosphotransferase, EC 2.7.4.10
   AMP + UTP ⇌ ADP + UDP  (cytoplasm)
   Genes: 992022.3.642_17.peg

17. Ribonucleoside-Diphosphate Reductase (CDP), EC 1.17.4.1
   CDP + Reduced thioredoxin → dCDP + Water + Oxidized thioredoxin  (cytoplasm)
   Genes: DV50_RS07220 or DV50_RS05690

18. adenylate kinase (dCTP)
   AMP + dCTP ⇌ ADP + dCDP  (cytoplasm)
   Genes: 992022.3.642_17.peg

19. Nucleoside-Diphosphate Kinase (ATP:dCDP), EC 2.7.4.6
   ATP + dCDP ⇌ ADP + dCTP  (cytoplasm)
   Genes: DV50_RS03495 or WP_000813733.1

20. dCTP deaminase, EC 3.5.4.13
   dCTP + Water + proton → dUTP + Ammonium  (cytoplasm)
   Genes: dcd or DV50_RS07260

21. adenylate kinase (dUTP)
   AMP + dUTP ⇌ ADP + dUDP  (cytoplasm)
   Genes: 992022.3.642_17.peg

22. Nucleoside-Diphosphate Kinase (ATP:dUDP), EC 2.7.4.6
   ATP + dUDP ⇌ ADP + dUTP  (cytoplasm)
   Genes: DV50_RS03495 or WP_000813733.1

23. ATP:dUMP Phosphotransferase, EC 3.2.1.18
   ATP + dUMP ⇌ ADP + dUDP  (cytoplasm)
   Genes: DV50_RS04095 or WP_000551232.1 or WP_000289049.1

24. Deoxyguanylate Kinase (dGMP:ATP), EC 2.7.4.12, 2.7.4.13, 2.7.4.8
   ATP + dGMP ⇌ ADP + dGDP  (cytoplasm)
   Genes: WP_000551232.1 or DV50_RS04095 or DV50_RS04095 or WP_000551232.1

25. adenylate kinase (dGTP)
   AMP + dGTP ⇌ ADP + dGDP  (cytoplasm)
   Genes: 992022.3.642_17.peg

26. Nucleoside-Diphosphate Kinase (ATP:dGDP), EC 2.7.4.6
   ATP + dGDP ⇌ ADP + dGTP  (cytoplasm)
   Genes: DV50_RS03495 or WP_000813733.1

27. Deoxyuridine Phosphorylase, EC 2.4.2.1, 2.4.2.2, 2.4.2.3, 2.4.2.4
   Deoxyuridine + hydrogenphosphate ⇌ 2-Deoxy-D-ribose 1-phosphate + uracil  (cytoplasm)
   Genes: DV50_RS07915 or WP_000725397.1 or WP_000922947.1 or WP_000187683.1

28. Nucleoside-Diphosphate Kinase (ATP:GDP), EC 2.7.4.6
   ATP + GDP ⇌ ADP + GTP  (cytoplasm)
   Genes: DV50_RS03495 or WP_000813733.1

29. Nucleoside-Diphosphate Kinase (ATP:DIDP), EC 2.7.4.6
   ATP + dIDP ⇌ ADP + dITP(4-)  (cytoplasm)
   Genes: WP_000813733.1

30. Nucleoside-Diphosphate Kinase (ATP:IDP), EC 2.7.4.6
   ATP + IDP(3-) ⇌ ADP + ITP(3-)  (cytoplasm)
   Genes: DV50_RS03495 or WP_000813733.1

31. ATP:nucleoside-phosphate phosphotransferase
   ATP + Nucleoside phosphate ⇌ ADP + Nucleoside diphosphate  (cytoplasm)
   Genes: DV50_RS04095 or WP_000551232.1

32. guanosine-3,5-bis(diphosphate) 3-diphosphatase, EC 3.1.7.2
   Water + Guanosine 3,5-bis(diphosphate) → GDP + Diphosphate  (cytoplasm)
   Genes: DV50_RS06130

33. Purine-Nucleoside Phosphorylase (Adenosine), EC 2.4.2.1
   Adenosine + hydrogenphosphate ⇌ Adenine + alpha-D-Ribose 1-phosphate  (cytoplasm)
   Genes: DV50_RS07915 or WP_000725397.1 or WP_000922947.1 or WP_000187683.1

34. Purine-Nucleoside Phosphorylase (Xanthosine), EC 2.4.2.-, 2.4.2.1
   hydrogenphosphate + xanthosine ⇌ alpha-D-Ribose 1-phosphate + Xanthine  (cytoplasm)
   Genes: DV50_RS07915 or WP_000725397.1 or WP_000922947.1 or WP_000187683.1

35. Ribonucleoside-Diphosphate Reductase (ADP), EC 1.17.4.1
   ADP + Reduced thioredoxin → dADP + Water + Oxidized thioredoxin  (cytoplasm)
   Genes: DV50_RS07220 or DV50_RS05690

36. adenylate kinase (dATP)
   AMP + dATP ⇌ ADP + dADP  (cytoplasm)
   Genes: 992022.3.642_17.peg

37. guanylate kinase (GMPdATP), EC 2.7.4.8
   dATP + GMP ⇌ dADP + GDP  (cytoplasm)
   Genes: DV50_RS04095 or WP_000551232.1

38. Nucleoside-Diphosphate Kinase (ATP:dADP), EC 2.7.4.6
   ATP + dADP ⇌ ADP + dATP  (cytoplasm)
   Genes: DV50_RS03495 or WP_000813733.1

39. ATP:AMP Phosphotransferase Ec:2.7.4.11
   ATP + dAMP(2-) ⇌ ADP + dADP  (cytoplasm)
   Genes: WP_000811182.1 or DV50_RS05405

40. Ribonucleoside-Diphosphate Reductase (GDP), EC 1.17.4.1
   GDP + Reduced thioredoxin → dGDP + Water + Oxidized thioredoxin  (cytoplasm)
   Genes: DV50_RS07220 or DV50_RS05690

41. Ribonucleoside-Diphosphate Reductase (UDP), EC 1.17.4.1
   Reduced thioredoxin + UDP → dUDP + Water + Oxidized thioredoxin  (cytoplasm)
   Genes: DV50_RS07220 or DV50_RS05690

42. Sulfate Adenylyltransferase, EC 2.7.7.4
   ATP + proton + sulfate → 5-adenylyl sulfate(2-) + Diphosphate  (cytoplasm)
   Genes: 992022.3.843_11.peg

43. Thymidylate Synthase, EC 2.1.1.45
   dUMP + 5,10-Methylenetetrahydrofolate → 7,8-Dihydrofolate + dTMP  (cytoplasm)

44. DTMP Kinase, EC 2.7.4.12, 2.7.4.13, 2.7.4.9
   ATP + dTMP → ADP + dTDP  (cytoplasm)
   Genes: DV50_RS09185 or WP_000289049.1

45. adenylate kinase (dTTP)
   AMP + dTTP ⇌ ADP + dTDP  (cytoplasm)
   Genes: 992022.3.642_17.peg

46. Nucleoside-Diphosphate Kinase (ATP:dTDP), EC 2.7.4.6
   ATP + dTDP ⇌ ADP + dTTP  (cytoplasm)
   Genes: DV50_RS03495 or WP_000813733.1

47. UMP Kinase, EC 2.7.4.14, 2.7.4.22, 2.7.4.4
   ATP + UMP ⇌ ADP + UDP  (cytoplasm)
   Genes: WP_000811182.1 or DV50_RS05405 or WP_000551232.1 or DV50_RS04095

48. Adenylosuccinate Synthase, EC 6.3.4.4
   L-aspartate + GTP + IMP → N6-(1,2-Dicarboxyethyl)-AMP + GDP + 2 proton + hydrogenphosphate  (cytoplasm)
   Genes: 992022.3.290.peg

49. Guanylate Kinase (GMP:ATP), EC 2.7.4.8
   ATP + GMP ⇌ ADP + GDP  (cytoplasm)
   Genes: WP_000551232.1 or DV50_RS04095 or WP_000551232.1 or DV50_RS04095

50. GMP Reductase, EC 1.7.1.7
   GMP + 2 proton + Nicotinamide adenine dinucleotide phosphate - reduced → IMP + Nicotinamide adenine dinucleotide phosphate + Ammonium  (cytoplasm)
   Genes: 992022.3.883.peg

51. IMP Dehydrogenase, EC 1.1.1.205
   Water + IMP + Nicotinamide adenine dinucleotide → proton + Nicotinamide adenine dinucleotide - reduced + Xanthosine 5-phosphate  (cytoplasm)
   Genes: 992022.3.1079_19.peg

52. GMP Synthase, EC 6.3.5.2
   ATP + L-glutamine + Water + Xanthosine 5-phosphate → AMP + L-glutamate + GMP + 2 proton + Diphosphate  (cytoplasm)
   Genes: 992022.3.860_17.peg

Genes: WP_000737598.1, DV50_RS02880, 992022.3.642_17.peg, DV50_RS05405, WP_000811182.1, WP_000243293.1, DV50_RS06410, 992022.3.290.peg, DV50_RS04215, dcd, DV50_RS07260, WP_000551232.1, DV50_RS04095, DV50_RS09185, WP_000289049.1, DV50_RS07915, WP_000725397.1, WP_000922947.1, WP_000187683.1, 992022.3.883.peg, 992022.3.860_17.peg, 992022.3.1079_19.peg, DV50_RS03495, WP_000813733.1, 992022.3.230_16.peg, DV50_RS06130, DV50_RS07220, DV50_RS05690, 992022.3.843_11.peg